One subsystem of AGORA2 Salmonella enterica subsp enterica serovar Enteritidis str SL913, a genome-scale metabolic model of Salmonella enterica subsp enterica serovar Enteritidis str SL913, version 2.01: 28 reactions and 58 genes.

1. alpha-D-mannosyl-3-phosphoglycerate phosphohydrolase
   2-(alpha-D-Mannosyl)-3-phosphoglycerate + H2O <-> H+ + 2(alpha-D-Mannosyl)-D-glycerate + phosphate  (cytosol)
   Genes: WP_001676813.1

2. ATP:erythritol 4-phosphotransferase
   ATP + Erythritol <-> ADP + D-Erythritol 4-phosphate  (cytosol)
   Genes: WP_000136809.1 or SEEEL913_RS28145

3. Fructose-2, 6-Bisphosphate 2-Phosphatase, EC 3.1.3.46
   beta-D-fructofuranose 2,6-bisphosphate(4-) + H2O -> D-Fructose 6-phosphate + phosphate  (cytosol)
   Genes: SEEEL913_RS39875 or SEEEL913_RS28235 or SEEEL913_RS37450

4. ADP:D-fructose-6-phosphate 1-phosphotransferase
   ADP + D-Fructose 6-phosphate <-> AMP + D-Fructose 1,6-bisphosphate + H+  (cytosol)
   Genes: SEEEL913_RS25360 or WP_001520529.1 or SEEEL913_RS38615 or WP_000350272.1 or WP_000844728.1

5. mannitol-1-phosphate 5-dehydrogenase, EC 1.1.1.17
   D-Mannitol 1-phosphate + NAD+ <-> D-Fructose 6-phosphate + H+ + NADH  (cytosol)
   Genes: (SEEEL913_RS29305 or WP_016699080.1) or (SEEEL913_RS29305 or WP_016699080.1)

6. Mannose-6-Phosphate Isomerase, EC 5.3.1.8
   D-Mannose 6-phosphate <-> D-Fructose 6-phosphate  (cytosol)
   Genes: SEEEL913_RS28070 or SEEEL913_RS43435 or WP_001170622.1 or SEEEL913_RS40725 or SEEEL913_RS40615

7. sorbitol-6-phosphate dehydrogenase, EC 1.1.1.140
   NAD+ + D-Sorbitol 6-phosphate <-> D-Fructose 6-phosphate + H+ + NADH  (cytosol)
   Genes: SEEEL913_RS35975 or SEEEL913_RS35975

8. L-fucose isomerase, EC 5.3.1.25
   L-fucose <-> L-fuculose  (cytosol)
   Genes: WP_000724134.1 or SEEEL913_RS35265

9. L-fuculokinase, EC 2.7.1.51
   ATP + L-fuculose -> ADP + L-Fuculose 1-phosphate + H+  (cytosol)
   Genes: WP_000806786.1 or SEEEL913_RS35260

10. L-fuculose 1-phosphate aldolase, EC 4.1.2.17
   L-Fuculose 1-phosphate <-> Dihydroxyacetone phosphate + (S)-lactaldehyde  (cytosol)
   Genes: SEEEL913_RS35275 or SEEEL913_RS43265

11. D-Fructose 1-Phosphate D-Glyceraldehyde-3-Phosphate-Lyase, EC 4.1.2.13
   D-Fructose 1-phosphate <-> Dihydroxyacetone phosphate + D-Glyceraldehyde  (cytosol)
   Genes: SEEEL913_RS34800

12. Rhamnulose-1-phosphate aldolase, EC 4.1.2.19
   L-Rhamnulose 1-phosphate <-> Dihydroxyacetone phosphate + (S)-lactaldehyde  (cytosol)
   Genes: WP_001179690.1 or SEEEL913_RS27940

13. Triokinase, EC 2.7.1.28
   ATP + D-Glyceraldehyde -> ADP + Glyceraldehyde 3-phosphate + H+  (cytosol)
   Genes: WP_000706485.1 or SEEEL913_RS35345 or SEEEL913_RS37600 or WP_000706370.1 or SEEEL913_RS28915 or WP_000706327.1

14. Fucokinase, EC 2.7.1.52
   ATP + L-fucose -> ADP + L-Fucose 1-phosphate + H+  (cytosol)
   Genes: SEEEL913_RS40130 or WP_000091249.1

15. Mannose-1-Phosphate Guanylyltransferase (GDP), EC 2.7.7.22
   GDP + H+ + D-Mannose 1-phosphate -> GDP-alpha-D-mannose(2-) + phosphate  (cytosol)
   Genes: (SEEEL913_RS40725 or SEEEL913_RS40615) or (SEEEL913_RS40615 or SEEEL913_RS40725)

16. GDP-D-Mannose Dehydratase, EC 4.2.1.47
   GDP-alpha-D-mannose(2-) -> GDP-4-dehydro-6-deoxy-alpha-D-mannose(2-) + H2O  (cytosol)
   Genes: WP_000048160.1 or SEEEL913_RS40595

17. GDP-L-Fucose Synthase, EC 1.1.1.271
   GDP-4-dehydro-6-deoxy-alpha-D-mannose(2-) + H+ + NADPH -> GDP-L-fucose(2-) + NADP+  (cytosol)
   Genes: SEEEL913_RS40600

18. Alpha-galactosidase (EC 3.2.1.22)
   H2O + mannotriose (beta-1,4) <-> D-Galactose + Melibiose  (cytosol)
   Genes: SEEEL913_RS26310

19. mannitol:NAD+ 1-oxidoreductase
   D-Mannitol + NAD+ <-> H+ + D-Mannose + NADH  (cytosol)
   Genes: WP_000965537.1

20. Hexokinase (D-Mannose:ATP), EC 2.7.1.1, 2.7.1.7
   ATP + D-Mannose -> ADP + H+ + D-Mannose 6-phosphate  (cytosol)

21. Phosphomannomutase, EC 5.4.2.8
   D-Mannose 1-phosphate <-> D-Mannose 6-phosphate  (cytosol)
   Genes: SEEEL913_RS40730 or SEEEL913_RS40620 or WP_001103643.1

22. L-rhamnose isomerase, EC 5.3.1.14
   L-Rhamnose <-> L-Rhamnulose  (cytosol)
   Genes: (SEEEL913_RS27945 or WP_000211478.1) or (WP_000211478.1 or SEEEL913_RS27945)

23. rhamnulokinase, EC 2.7.1.5
   ATP + L-Rhamnulose -> ADP + H+ + L-Rhamnulose 1-phosphate  (cytosol)
   Genes: SEEEL913_RS27950 or WP_000143967.1

24. D-Sorbitol Dehydrogenase (D-Fructose Producing), EC 1.1.1.14, 1.1.1.15
   NAD+ + D-glucitol -> D-Fructose + H+ + NADH  (cytosol)

25. Hexokinase (D-Fructose:ATP), EC 2.7.1.1, 2.7.1.4
   ATP + D-Fructose -> ADP + D-Fructose 6-phosphate + H+  (cytosol)
   Genes: WP_001219273.1 or SEEEL913_RS28050

26. Ketohexokinase, EC 2.7.1.3
   ATP + D-Fructose -> ADP + D-Fructose 1-phosphate + H+  (cytosol)
   Genes: SEEEL913_RS43790

27. xylose isomerase, EC 5.3.1.5
   D-glucose <-> D-Fructose  (cytosol)
   Genes: (SEEEL913_RS29430 or WP_001149563.1) or (SEEEL913_RS25930 or WP_000790036.1)

28. salicylaldehyde:NAD+ oxidoreductase
   H2O + NAD+ + Salicylaldehyde <-> 2 H+ + NADH + Salicylic acid, o-Hydroxybenzoic acid  (cytosol)
   Genes: WP_001289141.1 or WP_000799940.1 or SEEEL913_RS30045

Genes: SEEEL913_RS25360, WP_001520529.1, SEEEL913_RS38615, WP_000350272.1, WP_000844728.1, WP_001676813.1, WP_000136809.1, SEEEL913_RS28145, SEEEL913_RS34800, SEEEL913_RS39875, SEEEL913_RS28235, SEEEL913_RS37450, WP_000724134.1, SEEEL913_RS35265, WP_000806786.1, SEEEL913_RS35260, SEEEL913_RS35275, SEEEL913_RS43265, SEEEL913_RS40130, WP_000091249.1, SEEEL913_RS40600, WP_000048160.1, SEEEL913_RS40595, WP_001219273.1, SEEEL913_RS28050, SEEEL913_RS43790, SEEEL913_RS29305, WP_016699080.1, SEEEL913_RS40725, SEEEL913_RS40615, SEEEL913_RS28070, SEEEL913_RS43435, WP_001170622.1, SEEEL913_RS26310, WP_000965537.1, SEEEL913_RS40730, SEEEL913_RS40620, WP_001103643.1, SEEEL913_RS27945, WP_000211478.1, SEEEL913_RS27950, WP_000143967.1, WP_001179690.1, SEEEL913_RS27940, SEEEL913_RS35975, WP_001289141.1, WP_000799940.1, SEEEL913_RS30045, WP_000706485.1, SEEEL913_RS35345, SEEEL913_RS37600, WP_000706370.1, SEEEL913_RS28915, WP_000706327.1, SEEEL913_RS29430, WP_001149563.1, SEEEL913_RS25930, WP_000790036.1

Subsystem: Fructose and mannose metabolism